Chloroalkane and chloroalkene degradation in Leptolyngbya sp. PCC 7376
Subsystem of Path2Models BMID000000142119, a genome-scale metabolic model of Leptolyngbya sp. PCC 7376. It holds 2 reactions and 2 genes.
The model assigns no subsystems; reactions are grouped by the KEGG pathway of their KEGG reaction, so a group may be only a fragment of its pathway. Arrows are two-way because the pipeline did not curate directions.

reaction | equation | compartment | EC | gene rule | PMID
MNXR15972_i: trans-3-Chloro-2-propene-1-ol:NAD+ oxidoreductase | H(+) + NADH(2-) + trans-3-Chloroallyl aldehyde <=> 3-chloroprop-2-en-1-ol + NAD(+) | intracellular | 1.1.1.1 | Lepto7376_0366 or Lepto7376_1904 | -
MNXR15973_i: cis-3-chloro-2-propene-1-ol:NAD+ oxidoreductase | H(+) + NADH(2-) + cis-3-Chloroallyl aldehyde <=> cis-3-chloroprop-2-en-1-ol + NAD(+) | intracellular | 1.1.1.1 | Lepto7376_0366 or Lepto7376_1904 | -

Genes: Lepto7376_0366, Lepto7376_1904